Path2Models BMID000000140469: Polyketide sugar unit biosynthesis
Organism: Synechocystis sp. PCC 6803
4 reactions and 12 genes.
The model assigns no subsystems; reactions are grouped by the KEGG pathway of their KEGG reaction, so a group may be only a fragment of its pathway. Arrows are two-way because the pipeline did not curate directions.

- H(+) + dTDP-4-dehydro-6-deoxy-L-mannose(2-) + NADPH <-> NADP(+) + dTDP-6-deoxy-beta-L-mannose in the intracellular. dTDP-6-deoxy-L-talose:NADP+ 4-oxidoreductase (EC 1.1.1.133, 1.1.1.134), encoded by sll1395 or MetaCyc_GJOT_44_MONOMER or MetaCyc_GJOT_332_MONOMER.
- dTDP-4-dehydro-6-deoxy-L-mannose(2-) <-> dTDP-4-dehydro-6-deoxy-alpha-D-glucose in the intracellular. dTDP-4-dehydro-6-deoxy-D-glucose 3,5-epimerase (EC 5.1.3.13), encoded by slr0985 or slr1933 or MetaCyc_GJOT_2047_MONOMER.
- H2O + dTDP-4-dehydro-6-deoxy-alpha-D-glucose <-> dTDP-alpha-D-glucose in the intracellular. dTDPglucose 4,6-hydro-lyase (EC 4.2.1.46), encoded by slr0809 or slr0836 or MetaCyc_GJOT_1554_MONOMER or MetaCyc_GJOT_2601_MONOMER.
- H(+) + diphosphate(3-) + dTDP-alpha-D-glucose <-> H(+) + dTTP(3-) + alpha-D-glucose 1-phosphate(2-) in the intracellular. dTTP:alpha-D-glucose-1-phosphate thymidylyltransferase (EC 2.7.7.24, 2.7.7.33), encoded by sll0207 or MetaCyc_GJOT_2293_MONOMER.